Pyruvate metabolism in Peptoniphilus duerdenii ATCC BAA 1640
Subsystem of EMBL GEMs Peptoniphilus duerdenii ATCC BAA 1640, a genome-scale metabolic model of Peptoniphilus duerdenii ATCC BAA 1640. It holds 6 reactions and 7 genes.
The model file names no subsystems; reactions are grouped by the subsystem or pathway that their identifiers have in BiGG, VMH, KEGG or MetaCyc, so a group may be only a fragment of its pathway.

reaction | equation | compartment | EC | gene rule | PMID
Acetate kinase | Acetate + ATP <=> Acetyl phosphate + ADP | cytosol | 2.7.2.15 | WP_040551316.1 | -
Phosphotransacetylase | Acetyl-CoA + Phosphate <=> Acetyl phosphate + CoA | cytosol | 2.3.1.8 | WP_008901598.1 | -
D-lactate dehydrogenase | D-Lactate + NAD+ <=> H+ + NADH + Pyruvate | cytosol | 1.1.1.28 | - | -
Pyruvate formate lyase | CoA + Pyruvate => Acetyl-CoA + Formate | cytosol | 2.3.1.54 | WP_008900849.1 or WP_008900850.1 or (WP_008900848.1 and WP_008900849.1) or (WP_008900848.1 and WP_008900850.1) | -
Pyruvate Oxidase (2) | H+ + H2O + 1.5 O2 + Phosphate + Pyruvate => Acetyl phosphate + CO2 + 2 Hydrogen peroxide | cytosol | - | - | -
Sodium transport out via ABC system | ATP [cytosol] + H2O [cytosol] + Sodium [cytosol] => ADP [cytosol] + H+ [cytosol] + Phosphate [cytosol] + Sodium [extracellular space] | several | 3.6.3.15, 3.6.3.7 | WP_008901851.1 and WP_008901852.1 | -